One subsystem of Yoonia_vestfoldensis (zimmermann-kogadeeva-group/Practical_Metabolic_modelling), a genome-scale metabolic model of Yoonia vestfoldensis: 13 reactions and 14 genes.
The model file names no subsystems; reactions are grouped by the subsystem or pathway that their identifiers have in BiGG, VMH, KEGG or MetaCyc, so a group may be only a fragment of its pathway.

1. Glycolaldehyde dehydrogenase, EC 1.2.1.21
   Glycolaldehyde + H2O + Nicotinamide adenine dinucleotide => Glycolate + 2 H+ + Nicotinamide adenine dinucleotide - reduced  (cytosol)
   Genes: 314232_SAMN02436109_GCA_000152785_01945 or 314232_SAMN02436109_GCA_000152785_02019 or 314232_SAMN02436109_GCA_000152785_02402 or 314232_SAMN02436109_GCA_000152785_02464

2. 2-amino-4-hydroxy-6-hydroxymethyldihydropteridine diphosphokinase
   2 Amino 4 hydroxy 6 hydroxymethyl 7 8 dihydropteridine + ATP => 2 Amino 4 hydroxy 6 hydroxymethyl 7 8 dihydropteridine diphosphate + AMP + H+  (cytosol)

3. Dihydropteroate synthase, EC 2.5.1.15
   2 Amino 4 hydroxy 6 hydroxymethyl 7 8 dihydropteridine diphosphate + 4-Aminobenzoate => Dihydropteroate + Diphosphate  (cytosol)
   Genes: 314232_SAMN02436109_GCA_000152785_01386

4. Aminomethyltransferase, EC 2.1.2.10
   5-Formyltetrahydrofolate + H+ => H2O + 5,10-Methenyltetrahydrofolate  (cytosol)
   Genes: 314232_SAMN02436109_GCA_000152785_00307

5. Methenyltetrahydrofolate cyclohydrolase, EC 1.5.1.15, 3.5.4.9
   H2O + 5,10-Methenyltetrahydrofolate <=> 10-Formyltetrahydrofolate + H+  (cytosol)
   Genes: 314232_SAMN02436109_GCA_000152785_01669 or 314232_SAMN02436109_GCA_000152785_01670

6. Formyltetrahydrofolate deformylase, EC 3.5.1.10
   10-Formyltetrahydrofolate + H2O => Formate + H+ + 5,6,7,8-Tetrahydrofolate  (cytosol)
   Genes: 314232_SAMN02436109_GCA_000152785_00457 or 314232_SAMN02436109_GCA_000152785_02148 or 314232_SAMN02436109_GCA_000152785_02997

7. Formate-tetrahydrofolate ligase, EC 6.3.4.3
   ATP + Formate + 5,6,7,8-Tetrahydrofolate => 10-Formyltetrahydrofolate + ADP + Phosphate  (cytosol)
   Genes: 314232_SAMN02436109_GCA_000152785_01670

8. Glycine Cleavage System, EC 1.4.4.2, 1.8.1.4, 2.1.2.10
   Glycine + Nicotinamide adenine dinucleotide + 5,6,7,8-Tetrahydrofolate => CO2 + 5,10-Methylenetetrahydrofolate + Nicotinamide adenine dinucleotide - reduced + Ammonium  (cytosol)
   Genes: 314232_SAMN02436109_GCA_000152785_01570

9. Methylenetetrahydrofolate dehydrogenase (NADP), EC 1.5.1.5
   5,10-Methylenetetrahydrofolate + Nicotinamide adenine dinucleotide phosphate <=> 5,10-Methenyltetrahydrofolate + Nicotinamide adenine dinucleotide phosphate - reduced  (cytosol)
   Genes: 314232_SAMN02436109_GCA_000152785_01669

10. Tetrahydrofolate aminomethyltransferase, EC 2.1.2.10
   H2O + 5,10-Methenyltetrahydrofolate => 5-Formyltetrahydrofolate + H+  (cytosol)
   Genes: 314232_SAMN02436109_GCA_000152785_01843

11. 5 formethyltetrahydrofolate cyclo ligase, EC 6.3.3.2
   5-Formyltetrahydrofolate + ATP => ADP + 5,10-Methenyltetrahydrofolate + Phosphate  (cytosol)
   Genes: 314232_SAMN02436109_GCA_000152785_00307

12. 5-Formyltetrahydrofolate, EC 2.1.2.5
   5-Formyltetrahydrofolate + L-Glutamate => N-Formyl-L-glutamate + 5,6,7,8-Tetrahydrofolate  (cytosol)

13. 5,10-methylenetetrahydrofolate reductase (NADH), EC 1.5.1.20
   2 H+ + 5,10-Methylenetetrahydrofolate + Nicotinamide adenine dinucleotide - reduced => 5-Methyltetrahydrofolate + Nicotinamide adenine dinucleotide  (cytosol)
   Genes: 314232_SAMN02436109_GCA_000152785_03011

Genes: 314232_SAMN02436109_GCA_000152785_01386, 314232_SAMN02436109_GCA_000152785_00307, 314232_SAMN02436109_GCA_000152785_00457, 314232_SAMN02436109_GCA_000152785_02148, 314232_SAMN02436109_GCA_000152785_02997, 314232_SAMN02436109_GCA_000152785_01670, 314232_SAMN02436109_GCA_000152785_01945, 314232_SAMN02436109_GCA_000152785_02019, 314232_SAMN02436109_GCA_000152785_02402, 314232_SAMN02436109_GCA_000152785_02464, 314232_SAMN02436109_GCA_000152785_01570, 314232_SAMN02436109_GCA_000152785_01669, 314232_SAMN02436109_GCA_000152785_03011, 314232_SAMN02436109_GCA_000152785_01843

Subsystem: Folate Metabolism